Lahtvee2016 - Automatically generated model for S. cerevisiae - temp38_1 (BioModels MODEL1511100028): Transport, mitochondrial
Organism: Saccharomyces cerevisiae
39 reactions.

reaction | equation | compartment | EC | gene rule | PMID
ADP,ATP carrier protein 1 | ADP [cytosol] + ATP [mitochondria] + phosphate [cytosol] + H(+) [cytosol] + H2O [mitochondria] => ADP [mitochondria] + ATP [cytosol] + phosphate [mitochondria] + H(+) [mitochondria] + H2O [cytosol] | several | - | - | -
Mitochondrial dicarboxylate transporter | malate [cytosol] + phosphate [mitochondria] <=> malate [mitochondria] + phosphate [cytosol] | several | - | - | -
Tricarboxylate transport protein | malate [cytosol] + citrate [mitochondria] <=> malate [mitochondria] + citrate [cytosol] | several | - | - | -
Mitochondrial dicarboxylate transporter | succinate [mitochondria] + malate [cytosol] <=> succinate [cytosol] + malate [mitochondria] | several | - | - | -
Mitochondrial dicarboxylate transporter | succinate [cytosol] + phosphate [mitochondria] <=> succinate [mitochondria] + phosphate [cytosol] | several | - | - | -
Tricarboxylate transport protein | isocitrate [mitochondria] + citrate [cytosol] <=> isocitrate [cytosol] + citrate [mitochondria] | several | - | - | -
Mitochondrial phosphate carrier protein | phosphate [cytosol] + H(+) [cytosol] <=> phosphate [mitochondria] + H(+) [mitochondria] | several | - | - | -
Mitochondrial oxaloacetate transport protein | oxaloacetate [cytosol] + H(+) [cytosol] => oxaloacetate [mitochondria] + H(+) [mitochondria] | several | - | - | -
Mitochondrial ornithine carrier protein | L-ornithine [cytosol] + H(+) [mitochondria] <=> L-ornithine [mitochondria] + H(+) [cytosol] | several | - | - | -
Transport of O2, mitochondrial | O2 [cytosol] <=> O2 [mitochondria] | several | - | - | -
Transport of CO2, mitochondrial | CO2 [cytosol] <=> CO2 [mitochondria] | several | - | - | -
Transport of ethanol, mitochondrial | ethanol [cytosol] <=> ethanol [mitochondria] | several | - | - | -
Transport of NH3, mitochondrial | NH3 [cytosol] <=> NH3 [mitochondria] | several | - | - | -
Transport of tetrahydrofolate, mitochondrial | tetrahydrofolate [mitochondria] <=> tetrahydrofolate [cytosol] | several | - | - | -
Transport of 5,10-methylenetetrahydrofolate, mitochondrial | 5,10-methylenetetrahydrofolate [mitochondria] <=> 5,10-methylenetetrahydrofolate [cytosol] | several | - | - | -
Transport of L-serine, mitochondrial | L-serine [mitochondria] <=> L-serine [cytosol] | several | - | - | -
Transport of glycine, mitochondrial | glycine [mitochondria] <=> glycine [cytosol] | several | - | - | -
Transport of L-proline, mitochondrial | L-proline [mitochondria] <=> L-proline [cytosol] | several | - | - | -
Transport of acetate, mitochondrial | acetate [mitochondria] <=> acetate [cytosol] | several | - | - | -
Transport of L-threonine, mitochondrial | L-threonine [mitochondria] <=> L-threonine [cytosol] | several | - | - | -
Transport of 2-oxoadipate, mitochondrial | 2-oxoadipate [mitochondria] => 2-oxoadipate [cytosol] | several | - | - | -
Transport of 2-isopropylmalate, mitochondrial | 2-isopropylmalate [cytosol] <=> 2-isopropylmalate [mitochondria] | several | - | - | -
Transport of (R)-lactate, mitochondrial | (R)-lactate [cytosol] + H(+) [cytosol] <=> (R)-lactate [mitochondria] + H(+) [mitochondria] | several | - | - | -
Transport of pyruvate, mitochondrial | pyruvate [cytosol] + H(+) [cytosol] <=> pyruvate [mitochondria] + H(+) [mitochondria] | several | - | - | -
Transport of (R)-2-oxoisovalerate, mitochondrial | (R)-3-methyl-2-oxobutanoate [cytosol] <=> (R)-3-methyl-2-oxobutanoate [mitochondria] | several | - | - | -
Transport of 3-methyl-2-oxobutanoate, mitochondrial | (R)-3-methyl-2-oxobutanoate [cytosol] <=> (R)-3-methyl-2-oxobutanoate [mitochondria] | several | - | - | -
Transport of 3-methyl-2-oxopentanoate, mitochondrial | 3-methyl-2-oxopentanoate [cytosol] <=> 3-methyl-2-oxopentanoate [mitochondria] | several | - | - | -
Transport of dihydrofolate, mitochondrial | dihydrofolate [cytosol] <=> dihydrofolate [mitochondria] | several | - | - | -
Acyl-[acyl-carrier-protein] transporter, mitochondrial | acetyl-[acp] [cytosol] <=> acetyl-[acp] [mitochondria] | several | - | - | -
Acyl-[acyl-carrier-protein] transporter, mitochondrial | butyryl-[acp] [cytosol] <=> butyryl-[acp] [mitochondria] | several | - | - | -
Acyl-[acyl-carrier-protein] transporter, mitochondrial | hexanoyl-[acp] [cytosol] <=> hexanoyl-[acp] [mitochondria] | several | - | - | -
Acyl-[acyl-carrier-protein] transporter, mitochondrial | octanoyl-[acp] [cytosol] <=> octanoyl-[acp] [mitochondria] | several | - | - | -
Acyl-[acyl-carrier-protein] transporter, mitochondrial | decanoyl-[acp] [cytosol] <=> decanoyl-[acp] [mitochondria] | several | - | - | -
Acyl-[acyl-carrier-protein] transporter, mitochondrial | dodecanoyl-[acp] [cytosol] <=> dodecanoyl-[acp] [mitochondria] | several | - | - | -
Acyl-[acyl-carrier-protein] transporter, mitochondrial | tetradecanoyl-[acp] [cytosol] <=> tetradecanoyl-[acp] [mitochondria] | several | - | - | -
Acyl-[acyl-carrier-protein] transporter, mitochondrial | hexadecanoyl-[acp] [cytosol] <=> hexadecanoyl-[acp] [mitochondria] | several | - | - | -
Acyl-[acyl-carrier-protein] transporter, mitochondrial | stearoyl-[acp] [mitochondria] <=> stearoyl-[acp] [cytosol] | several | - | - | -
Fumarate reductase | FADH2 [mitochondria] + fumarate [cytosol] => FAD [mitochondria] + succinate [cytosol] | several | 1.3.1.6 | - | -
Transport of H2O, mitochondrial | H2O [mitochondria] <=> H2O [cytosol] | several | - | - | -